SRR9219833.asm1 (Gibbons-Lab/2021_microbiome_course_data): Transport, Outer Membrane Porin
Organism: an organism or community that the file does not name
78 reactions and 1 gene.
The model file names no subsystems; reactions are grouped by the subsystem or pathway that their identifiers have in BiGG, VMH, KEGG or MetaCyc, so a group may be only a fragment of its pathway.

- 3 AMP [extracellular space] <=> 3 AMP [periplasm]. 3AMP transport via diffusion (extracellular to periplasm), no gene assigned.
- 3 CMP [extracellular space] <=> 3 CMP [periplasm]. 3CMP transport via diffusion (extracellular to periplasm), no gene assigned.
- Guanosine 3 phosphate [extracellular space] <=> Guanosine 3 phosphate [periplasm]. 3GMP transport via diffusion (extracellular to periplasm), no gene assigned.
- 3 UMP [extracellular space] <=> 3 UMP [periplasm]. 3UMP transport via diffusion (extracellular to periplasm), no gene assigned.
- 5-Dehydro-D-gluconate [extracellular space] <=> 5-Dehydro-D-gluconate [periplasm]. 5-Dehydro-D-gluconate transport via diffusion (extracellular to periplasm), no gene assigned.
- 4-Aminobutanoate [extracellular space] <=> 4-Aminobutanoate [periplasm]. 4-aminobutyrate transport via diffusion (extracellular to periplasm), no gene assigned.
- N-Acetyl-D-glucosamine [extracellular space] <=> N-Acetyl-D-glucosamine [periplasm]. N-Acetyl-D-glucosamine transport via diffusion (extracellular to periplasm), no gene assigned.
- Adenine [extracellular space] <=> Adenine [periplasm]. Adenine transport via diffusion (extracellular to periplasm), no gene assigned.
- 2-Oxoglutarate [extracellular space] <=> 2-Oxoglutarate [periplasm]. Alpha-ketoglutarate transport via diffusion (extracellular to periplasm), no gene assigned.
- D-Alanyl-D-alanine [extracellular space] <=> D-Alanyl-D-alanine [periplasm]. D-alanyl-D-alanine (DalaDala) transport via diffusion (extracellular to periplasm), no gene assigned.
- L-Alanine [extracellular space] <=> L-Alanine [periplasm]. L-alanine transport via diffusion (extracellular to periplasm), no gene assigned.
- N-Acetyl-D-glucosamine(anhydrous)N-Acetylmuramic acid [extracellular space] <=> N-Acetyl-D-glucosamine(anhydrous)N-Acetylmuramic acid [periplasm]. GlcNAc-anhMurNAc transport via diffusion (extracellular to periplasm), no gene assigned.
- L-Arginine [extracellular space] <=> L-Arginine [periplasm]. L-arginine transport via diffusion (extracellular to periplasm), no gene assigned.
- L-Aspartate [extracellular space] <=> L-Aspartate [periplasm]. L-aspartate transport via diffusion (extracellular to periplasm), no gene assigned.
- Beta-Alanine [extracellular space] <=> Beta-Alanine [periplasm]. Beta-alanine transport via diffusion (extracellular to periplasm), no gene assigned.
- Cadmium [extracellular space] <=> Cadmium [periplasm]. Cadmium (Cd+2) transport via diffusion (extracellular to periplasm), no gene assigned.
- Choline [extracellular space] <=> Choline [periplasm]. Choline transport via diffusion (extracellular to periplasm), no gene assigned.
- N,N'-diacetylchitobiose [extracellular space] <=> N,N'-diacetylchitobiose [periplasm]. Chitobiose transport via diffusion (extracellular to periplasm), no gene assigned.
- Citrate [extracellular space] <=> Citrate [periplasm]. Citrate transport via diffusion (extracellular to periplasm), no gene assigned.
- Cellobiose [extracellular space] <=> Cellobiose [periplasm]. Cellobiose transport transport via diffusion extracellular to periplasm, no gene assigned.
- Chloride [extracellular space] <=> Chloride [periplasm]. Chloride (Cl-1) transport via diffusion (extracellular to periplasm), no gene assigned.
- Chloramphenicol [extracellular space] <=> Chloramphenicol [periplasm]. Chloramphenicol transport via diffusion (extracellular to periplasm), no gene assigned.
- CO2 [extracellular space] <=> CO2 [periplasm]. CO2 transport via diffusion (extracellular to periplasm), spontaneous (no gene).
- L-Carnitine [extracellular space] <=> L-Carnitine [periplasm]. L-carnitine transport via diffusion (extracellular to periplasm), no gene assigned.
- Decanoate (n-C10:0) [extracellular space] <=> Decanoate (n-C10:0) [periplasm]. Decanoate transport via diffusion (extracellular to periplasm), no gene assigned.
- D-Serine [extracellular space] <=> D-Serine [periplasm]. D-serine transport via diffusion (extracellular to periplasm), no gene assigned.
- Ethanolamine [extracellular space] <=> Ethanolamine [periplasm]. Ethanolamine transport via diffusion (extracellular), no gene assigned.
- Fe2+ [extracellular space] <=> Fe2+ [periplasm]. Iron (II) transport via diffusion (extracellular to periplasm), no gene assigned.
- Iron (Fe3+) [extracellular space] <=> Iron (Fe3+) [periplasm]. Iron (III) transport via diffusion (extracellular to periplasm), no gene assigned.
- D-Glucose 1-phosphate [extracellular space] <=> D-Glucose 1-phosphate [periplasm]. D-glucose 1-phosphate transport via diffusion, no gene assigned.
- Sn-Glycero-3-phosphocholine [extracellular space] <=> Sn-Glycero-3-phosphocholine [periplasm]. Glycero-3-phosphocholine transport via diffusion (extracellular to periplasm), no gene assigned.
- Sn-Glycero-3-phosphoethanolamine [extracellular space] <=> Sn-Glycero-3-phosphoethanolamine [periplasm]. Glycero-3-phosphoethanolamine transport via diffusion (extracellular to periplasm), no gene assigned.
- Sn-Glycero-3-phospho-1-inositol [extracellular space] <=> Sn-Glycero-3-phospho-1-inositol [periplasm]. Glycero-3-phospho-1-inositol transport via diffusion (extracellular to periplasm), no gene assigned.
- D-Gluconate [extracellular space] <=> D-Gluconate [periplasm]. D-gluconate transport via diffusion (extracellular to periplasm), no gene assigned.
- L-Glutamine [extracellular space] <=> L-Glutamine [periplasm]. L-glutamine transport via diffusion (extracellular to periplasm), no gene assigned.
- Glycine betaine [extracellular space] <=> Glycine betaine [periplasm]. Glycine betaine transport via diffusion (extracellular to periplasm), no gene assigned.
- Glycerol 2-phosphate [extracellular space] <=> Glycerol 2-phosphate [periplasm]. Glycerol-2-phosphate transport via diffusion (extracellular to periplasm), no gene assigned.
- H2O [extracellular space] <=> H2O [periplasm]. H2O transport via diffusion (extracellular to periplasm), spontaneous (no gene).
- L-Histidine [extracellular space] <=> L-Histidine [periplasm]. L-histidine transport via diffusion (extracellular to periplasm), no gene assigned.
- Hexanoate (n-C6:0) [extracellular space] <=> Hexanoate (n-C6:0) [periplasm]. Hexanoate transport via diffusion (extracellular to periplasm), no gene assigned.
- L-Idonate [extracellular space] <=> L-Idonate [periplasm]. L-idonate transport via diffusion (extracellular to periplasm), no gene assigned.
- L-alanine-L-glutamate [extracellular space] <=> L-alanine-L-glutamate [periplasm]. L-alanyl-L-glutamate transport via diffusion (extracellular to periplasm), no gene assigned.
- L-Leucine [extracellular space] <=> L-Leucine [periplasm]. L-leucine transport via diffusion (extracellular to periplasm), no gene assigned.
- L-Lysine [extracellular space] <=> L-Lysine [periplasm]. L-lysine transport via diffusion (extracellular to periplasm), no gene assigned.
- D-Mannose [extracellular space] <=> D-Mannose [periplasm]. D-mannose transport via diffusion (extracellular to periplasm), no gene assigned.
- Methanol [extracellular space] <=> Methanol [periplasm]. Methanol transport via diffusion (extracellular to periplasm), spontaneous (no gene).
- D-Methionine [extracellular space] <=> D-Methionine [periplasm]. D-methionine transport via diffusion (extracellular to periplasm), no gene assigned.
- L-Methionine [extracellular space] <=> L-Methionine [periplasm]. L-methionine transport via diffusion (extracellular to periplasm), no gene assigned.
- Magnesium [extracellular space] <=> Magnesium [periplasm]. Magnesium (Mg+2) transport via diffusion (extracellular to periplasm), no gene assigned.
- S-Methyl-L-methionine [extracellular space] <=> S-Methyl-L-methionine [periplasm]. S-methyl-L-methionine transport via diffusion (extracellular to periplasm), no gene assigned.
- Ammonium [extracellular space] <=> Ammonium [periplasm]. Ammonia transport via diffusion (extracellular to periplasm), spontaneous (no gene).
- NMN [extracellular space] <=> NMN [periplasm]. NMN transport via diffusion (extracellular to periplasm), no gene assigned.
- Nitrite [extracellular space] <=> Nitrite [periplasm]. Nitrite transport via diffusion (extracellular to periplasm), no gene assigned.
- Nitrate [extracellular space] <=> Nitrate [periplasm]. Nitrate transport via diffusion (extracellular to periplasm), no gene assigned.
- O2 [extracellular space] <=> O2 [periplasm]. Oxygen transport via diffusion (extracellular to periplasm), spontaneous (no gene).
- Octanoate (n-C8:0) [extracellular space] <=> Octanoate (n-C8:0) [periplasm]. Octanoate transport via diffusion (extracellular to periplasm), no gene assigned.
- Ornithine [extracellular space] <=> Ornithine [periplasm]. Ornithine transport via diffusion (extracellular to periplasm), no gene assigned.
- Phenylacetaldehyde [extracellular space] <=> Phenylacetaldehyde [periplasm]. Phenethylacetaldehyde transport via diffusion (extracellular to periplasm), no gene assigned.
- Phenethylamine [extracellular space] <=> Phenethylamine [periplasm]. Phenethylamine transport via diffusion (extracellular to periplasm), no gene assigned.
- Propionate (n-C3:0) [extracellular space] <=> Propionate (n-C3:0) [periplasm]. Propionate transport via diffusion, no gene assigned.
- L-Proline [extracellular space] <=> L-Proline [periplasm]. L-proline transport via diffusion (extracellular to periplasm), no gene assigned.
- O-Phospho-L-serine [extracellular space] <=> O-Phospho-L-serine [periplasm]. Phospho-L-serine transport via diffusion (extracellular to periplasm), no gene assigned.
- Alpha-D-Ribose 5-phosphate [extracellular space] <=> Alpha-D-Ribose 5-phosphate [periplasm]. Ribose 5-phosphate transport via diffusion (extracellular to periplasm), no gene assigned.
- Raffinose [extracellular space] <=> Raffinose [periplasm]. Raffinose transport transport via diffusion extracellular to periplasm, no gene assigned.
- Selenate [extracellular space] <=> Selenate [periplasm]. Selenate transport via diffusion (extracellular to periplasm), no gene assigned.
- Shikimate [extracellular space] <=> Shikimate [periplasm]. Shikimate transport via diffusion (extracellular to periplasm), no gene assigned.
- Selenite [extracellular space] <=> Selenite [periplasm]. Selenite transport via diffusion (extracellular to periplasm), no gene assigned.
- Sulfate [extracellular space] <=> Sulfate [periplasm]. Sulfate transport via diffusion (extracellular to periplasm), no gene assigned.
- Sucrose [extracellular space] <=> Sucrose [periplasm]. Sucrose transport transport via diffusion (extracellular to periplasm), no gene assigned.
- Sucrose [periplasm] => Sucrose [cytosol]. Sucrose transport via permease, encoded by k141_30_189.
- L-Threonine O-3-phosphate [extracellular space] <=> L-Threonine O-3-phosphate [periplasm]. Phospho-L-threonine transport via diffusion (extracellular to periplasm), no gene assigned.
- Trehalose [extracellular space] <=> Trehalose [periplasm]. Trehalose transport via diffusion (extracellular to periplasm), no gene assigned.
- UMP [extracellular space] <=> UMP [periplasm]. UMP transport via diffusion (extracellular to periplasm), no gene assigned.
- Urate [extracellular space] <=> Urate [periplasm]. Uric acid transport, no gene assigned.
- Uracil [extracellular space] <=> Uracil [periplasm]. Uracil transport via diffusion (extracellular to periplasm), no gene assigned.
- L-Valine [extracellular space] <=> L-Valine [periplasm]. L-valine transport via diffusion (extracellular to periplasm), no gene assigned.
- Xanthine [extracellular space] <=> Xanthine [periplasm]. Xanthine transport via diffusion (extracellular to periplasm), no gene assigned.
- D-Xylose [extracellular space] <=> D-Xylose [periplasm]. D-xylose transport via diffusion (extracellular to periplasm), no gene assigned.